Cardiolipin Biosynthesis CL(15:1(9Z)/15:1(11Z)/16:1(11Z)/18:1(11Z)) (SMP0011282, PW012140)

Organism: Saccharomyces cerevisiae
Category: Metabolic

Summary:
The biosynthesis of cardiolipin (CL) begins in the endoplasmic reticulum. Glycerone phosphate interacts with an NADPH resulting in the release of NADP and glycerol 3-phosphate. Glycerol 3-phosphate reacts with glycerol-3-phosphate O-acyltransferase resulting in the release of 1-acyl-sn-glycerol 3-phosphate (lysophosphatidic acid or LysoPA). The resulting compound reacts with an acyl-CoA via lysophosphatidate acyltransferase, resulting in the release of a phosphatidic acid (PA or 1,2-diacyl-sn-glycerol 3-phosphate). Phosphatidic acid is transported to the mitochondrial outer membrane. Once in, it gets transported into the mitochondrial inner membrane. The phosphatidic acid reacts with cytidine triphosphate through a phosphatidate cytidyltransferase resulting in the release of a CDP-diacylglycerol (CDP-DG). The resulting compound reacts with a glycerol 3-phosphate through a CDP-diacylglycerol-glycerol-3-phosphate 3-phosphatidyltransferase resulting in the release of cytidine monophosphate and phosphatidylglycerophosphate (PGP). PGP reacts with phosphatidylglycerophosphatase GEP4 resulting in the release of phosphatidylglycerol (PG). PG reacts with a CDP-DG through a cardiolipin synthase resulting in the release of CL and cytidine monophosphate. Cardiolipin remodelling begins with the removal of an acyl chain to form 1-monolysocardiolipin (1-MLCL) via the lipase Cld1p. This is followed by the enzyme Taz1p transferring an acyl chain from a phospholipid (e.g. phosphatidylcholine) to reform cardiolipin.

Proteins:
Glycerol-3-phosphate O-acyltransferase 2 (GPT2, P36148); Glycerol-3-phosphate O-acyltransferase 1 (SCT1, P32784); acyl-CoA:lyso-phospholipid acyltransferase (ALE1, Q08548); Probable 1-acyl-sn-glycerol-3-phosphate acyltransferase (SLC1, P33333); Lipase 4 (TGL4, P36165); Lysophosphatidic acid:oleoyl-CoA acyltransferase 1 (LOA1, Q06508); Lipase 5 (TGL5, Q12043); CDP-diacylglycerol--glycerol-3-phosphate 3-phosphatidyltransferase (PGS1, P25578); Phosphatidate cytidylyltransferase, mitochondrial (TAM41, P53230); Phosphatidylglycerophosphatase GEP4, mitochondrial (GEP4, P38812); Protein UPS1, mitochondrial (UPS1, Q05776); Mitochondrial distribution and morphology protein 34 (MDM34, P53083); Phosphatidate cytidylyltransferase (CDS1, P38221); Mitochondrial distribution and morphology protein 35 (MDM35, O60200); Maintenance of mitochondrial morphology protein 1 (MMM1, P41800); Mitochondrial distribution and morphology protein 10 (MDM10, P18409); Mitochondrial distribution and morphology protein 12 (MDM12, Q92328); Cardiolipin synthase (CMP-forming) (CRD1, Q07560); lipase Cldp1 (CENPK1137D_3078, N1P9W4); transacylase Taz1p (CENPK1137D_1833, N1NWI7)

Metabolites:
(2E)-Hexadecenoyl-CoA; 1-MLCL(0:0/16:0/16:0/16:0); 1-palmitoylglycerol 3-phosphate; 2-MLCL(16:0/16:0/16:0/0:0); CDP-DG(15:1(9Z)/15:1(11Z)); CDP-DG(16:1(11Z)/18:1(11Z)); CL(15:1(9Z)/15:1(11Z)/16:1(11Z)/18:1(11Z)); Coenzyme A; Cytidine monophosphate; Cytidine triphosphate; Glycerol 3-phosphate; Glycerone phosphate; Hydrogen Ion; NADP; NADPH; PA(15:1(9Z)/15:1(11Z)); PG(15:1(9Z)/15:1(11Z)); PGP(15:1(9Z)/15:1(11Z)); Palmityl-CoA; Phosphate; Pyrophosphate; Water

Steps:
1. Hydrogen Ion + Glycerone phosphate + NADPH => NADP + Glycerol 3-phosphate
2. (2E)-Hexadecenoyl-CoA + Glycerol 3-phosphate => Coenzyme A + 1-palmitoylglycerol 3-phosphate; enzyme: Glycerol-3-phosphate O-acyltransferase (GPT2, SCT1)
3. Palmityl-CoA + 1-palmitoylglycerol 3-phosphate => Coenzyme A + PA(15:1(9Z)/15:1(11Z)); enzyme: oleoyl-CoA: lysophosphatidate acyltransferase (LOA1, ALE1, TGL4, SLC1, TGL5)
4. Transport: PA(15:1(9Z)/15:1(11Z)) [Mitochondrial Outer Membrane] => PA(15:1(9Z)/15:1(11Z)) [Inner Membrane]; transporter: Ups1/Mdm35p heterodimer (UPS1, MDM35)
5. Transport: PA(15:1(9Z)/15:1(11Z)) [Endoplasmic Reticulum] => PA(15:1(9Z)/15:1(11Z)) [Mitochondrial Outer Membrane]; transporter: ERMES COMPLEX (MMM1, MDM12, MDM10, MDM34)
6. PA(15:1(9Z)/15:1(11Z)) + Cytidine triphosphate + Hydrogen Ion => CDP-DG(15:1(9Z)/15:1(11Z)) + Pyrophosphate; enzyme: Phosphatidate cytidylyltransferase (CDS1, TAM41); EC 2.7.7.41
7. CDP-DG(15:1(9Z)/15:1(11Z)) + Glycerol 3-phosphate => Cytidine monophosphate + Hydrogen Ion + PGP(15:1(9Z)/15:1(11Z)); enzyme: CDP-diacylglycerol--glycerol-3-phosphate 3-phosphatidyltransferase (PGS1); EC 2.7.8.5
8. Water + PGP(15:1(9Z)/15:1(11Z)) => PG(15:1(9Z)/15:1(11Z)) + Phosphate; enzyme: Phosphatidylglycerophosphatase GEP4, mitochondrial (GEP4); EC 3.1.3.27
9. PG(15:1(9Z)/15:1(11Z)) + CDP-DG(16:1(11Z)/18:1(11Z)) => Cytidine monophosphate + Hydrogen Ion + CL(15:1(9Z)/15:1(11Z)/16:1(11Z)/18:1(11Z)); enzyme: Cardiolipin synthase (CMP-forming) (CRD1); EC 2.7.8.41
10. CL(15:1(9Z)/15:1(11Z)/16:1(11Z)/18:1(11Z)) => CL(15:1(9Z)/15:1(11Z)/16:1(11Z)/18:1(11Z)) (the change is not specified)
11. CL(15:1(9Z)/15:1(11Z)/16:1(11Z)/18:1(11Z)) => 1-MLCL(0:0/16:0/16:0/16:0); enzyme: lipase Cldp1 (CENPK1137D_3078)
12. 1-MLCL(0:0/16:0/16:0/16:0) => 2-MLCL(16:0/16:0/16:0/0:0)
13. 2-MLCL(16:0/16:0/16:0/0:0) => 2-MLCL(16:0/16:0/16:0/0:0) (the change is not specified)
14. 2-MLCL(16:0/16:0/16:0/0:0) => CL(15:1(9Z)/15:1(11Z)/16:1(11Z)/18:1(11Z)); enzyme: transacylase Taz1p (CENPK1137D_1833)